Tryptophan metabolism in Mycolicibacterium neoaurum
Subsystem of 1795.26 (emmamglass/ProbioticsAndWomensHealth), a genome-scale metabolic model of Mycolicibacterium neoaurum. It holds 17 reactions and 37 genes.
The model file names no subsystems; reactions are grouped by the subsystem or pathway that their identifiers have in BiGG, VMH, KEGG or MetaCyc, so a group may be only a fragment of its pathway.
Identifiers like myn:MyAD_18355 are KEGG genes, often of other species, which seem to stand in for this genome's matching genes.

1. Indole Acetamide Hydrolase (rxn38702_c), EC 3.5.1.4
   Indole-3-acetamide + H2O → NH3 + Indoleacetate  (cytosol)
   Genes: myn:MyAD_18355 or myn:MyAD_03505 or myn:MyAD_08935 or lagg:B0E33_10030 or fbt:D770_25305 or mtem:GCE86_24145 or myn:MyAD_11010 or mvq:MYVA_1393 or myn:MyAD_18495

2. Indole-3-acetaldehyde:NAD+ oxidoreductase (rxn31901_c), EC 1.2.1.3
   Indoleacetaldehyde + H2O + NAD ⇌ Indoleacetate + NADH + 2 H+  (cytosol)
   Genes: myn:MyAD_02855 or mmi:MMAR_2875 or nge:Natgr_2311 or myn:MyAD_23385 or myn:MyAD_16075 or myn:MyAD_07990 or myn:MyAD_15390 or myn:MyAD_01765 or myn:MyAD_04755 or gpo:GPOL_c02580 or rop:ROP_pROB01-04030

3. 3-Indoleacetonitrile aminohydrolase (rxn38356_c), EC 3.5.5.1
   3-Indoleacetonitrile + 2 H2O ⇌ NH3 + Indoleacetate  (cytosol)
   Genes: swi:Swit_2469

4. 2-Oxoadipate Dehydrogenase Complex (rxn33618_c), EC 1.2.4.2, 1.8.1.4, 2.3.1.61
   2-Oxoadipate + NAD + CoA ⇌ NADH + CO2 + Glutaryl-CoA  (cytosol)
   Genes: gob:Gobs_4170

5. Indolepyruvate Decarboxylase (rxn18925_c), EC 4.1.1.43, 4.1.1.74
   Indolepyruvate + H+ ⇌ CO2 + Indoleacetaldehyde  (cytosol)
   Genes: bob:GN304_01255

6. Hydorogen-peroxide:hydrogen-peroxide oxidoreductase (rxn11962_c), EC 1.11.1.21, 1.11.1.6
   2 3-Hydroxyanthranilate + 4 O2 → 2 O2- + Cinnavalininate + 2 H2O2 + 2 H+  (cytosol)
   Genes: myn:MyAD_07510 or myn:MyAD_14815 or myn:MyAD_07385 or myn:MyAD_01930 or rsa:RSal33209_0845 or sbh:SBI_02780

7. Tryptamine:Oxygen Oxidoreductase(Deaminating) (rxn31773_c), EC 1.4.3.22, 1.4.3.4, 1.4.3.6
   Tryptamine + H2O + O2 → NH3 + H2O2 + Indoleacetaldehyde  (cytosol)
   Genes: myn:MyAD_09200

8. Serotonin Oxidase (rxn21114_c), EC 1.4.3.4
   Serotonin + H2O + O2 → NH3 + H2O2 + 5-Hydroxyindoleacetaldehyde  (cytosol)
   Genes: myn:MyAD_09200

9. 5-Hydroxyindoleacetaldehyde:NAD+ oxidoreductase (rxn33432_c), EC 1.2.1.3
   5-Hydroxyindoleacetaldehyde + H2O + NAD ⇌ 5-Hydroxyindoleacetate + NADH + 2 H+  (cytosol)
   Genes: myn:MyAD_02855 or mmi:MMAR_2875 or nge:Natgr_2311 or myn:MyAD_23385 or myn:MyAD_16075 or myn:MyAD_07990 or myn:MyAD_15390 or myn:MyAD_01765 or myn:MyAD_04755 or gpo:GPOL_c02580 or rop:ROP_pROB01-04030

10. 3-Hydroxykynurenamine:Oxygen Oxidoreductase(Deaminating)(Flavin-Containing) (rxn03358_c), EC 1.4.3.4
   3-Hydroxykynurenamine + O2 → Quinoline-4,8-diol + NH3 + H2O2  (cytosol)
   Genes: myn:MyAD_09200

11. 5-Hydroxykynurenamine:Oxygen Oxidoreductase(Deaminating)(Flavin-Containing) (rxn03359_c), EC 1.4.3.4
   5-Hydroxykynurenamine + O2 → Quinoline-4,6-diol + NH3 + H2O2  (cytosol)
   Genes: myn:MyAD_09200

12. 2-Amino-3-carboxymuconate semialdehyde carboxy-lyase (rxn03003_c), EC 4.1.1.45
   2-Amino-3-carboxymuconate semialdehyde + H+ → 2-Aminomuconate semialdehyde + CO2  (cytosol)
   Genes: myn:MyAD_15710 or nre:BES08_20325 or gtn:GTNG_3156

13. Arylformamidase (rxn34212_c), EC 3.5.1.9
   N-Formylkynurenine + H2O ⇌ L-Kynurenine + Formate + H+  (cytosol)
   Genes: kgy:EHF36_12685 or boj:CBF45_12455

14. Aryl-formylamine amidohydrolase (rxn03362_c), EC 3.5.1.9
   5-Hydroxy-N-formylkynurenine + H2O ⇌ 5-Hydroxykynurenine + Formate + H+  (cytosol)
   Genes: kgy:EHF36_12685 or boj:CBF45_12455

15. N-Formylanthranilate amidohydrolase (rxn00729_c), EC 3.5.1.9
   Formylanthranilate + H2O ⇌ Formate + H+ + Anthranilate  (cytosol)
   Genes: kgy:EHF36_12685 or boj:CBF45_12455

16. 2-Aminomuconate Aminohydrolase (rxn02743_c), EC 3.5.99.5
   o-Aminomuconate + H2O → 4-Oxalocrotonate + NH3  (cytosol)
   Genes: sufl:FIL70_14010

17. Acetyl-CoA:aralkylamine N-acetyltransferase (rxn02084_c), EC 2.3.1.87
   Acetyl-CoA + Serotonin → N-Acetylserotonin + CoA + H+  (cytosol)
   Genes: mpl:Mpal_2108